Listeria monocytogenes J0161 (ModelSEED/ProjectNotebooks): Pyrimidine metabolism
Organism: Listeria monocytogenes J0161
60 reactions and 36 genes.
The model file names no subsystems; reactions are grouped by the subsystem or pathway that their identifiers have in BiGG, VMH, KEGG or MetaCyc, so a group may be only a fragment of its pathway.

1. P1,P4-Bis(5'-nucleosyl)-tetraphosphate nucleotidohydrolase, EC 3.6.1.17
   H2O + UppppU → UMP + UTP  (cytosol)
   Genes: peg_2756

2. UTP:uridine 5'-phosphotransferase, EC 2.7.1.48
   Uridine + UTP ⇌ UMP + UDP  (cytosol)
   Genes: peg_1247

3. GTP:uridine 5'-phosphotransferase, EC 2.7.1.48
   Uridine + GTP ⇌ UMP + GDP  (cytosol)
   Genes: peg_1247

4. ITP:uridine 5'-phosphotransferase, EC 2.7.1.48
   Uridine + ITP ⇌ UMP + IDP  (cytosol)
   Genes: peg_1247

5. ITP:cytidine 5'-phosphotransferase, EC 2.7.1.48
   ITP + Cytidine ⇌ IDP + CMP  (cytosol)
   Genes: peg_148

6. Uridine 5'-monophosphate phosphohydrolase, EC 3.1.3.5
   UMP + H2O → Phosphate + Uridine + H+  (cytosol)
   Genes: peg_1415

7. ATP:uridine 5'-phosphotransferase, EC 2.7.1.48
   ATP + Uridine ⇌ UMP + ADP  (cytosol)
   Genes: peg_1247

8. ATP:nucleoside-phosphate phosphotransferase, EC 2.7.4.14, 2.7.4.22, 2.7.4.4
   UMP + ATP ⇌ ADP + UDP  (cytosol)
   Genes: peg_1048

9. dCTP:uridine 5'-phosphotransferase, EC 2.7.1.48
   Uridine + dCTP ⇌ UMP + dCDP  (cytosol)
   Genes: peg_1247

10. dUTP:uridine 5'-phosphotransferase, EC 2.7.1.48
   dUTP + Uridine ⇌ UMP + dUDP  (cytosol)
   Genes: peg_1247

11. dTTP:uridine 5'-phosphotransferase, EC 2.7.1.48
   Uridine + TTP ⇌ UMP + dTDP  (cytosol)
   Genes: peg_1247

12. dATP:uridine 5'-phosphotransferase, EC 2.7.1.48
   dATP + Uridine ⇌ UMP + dADP  (cytosol)
   Genes: peg_1247

13. dGTP:uridine 5'-phosphotransferase, EC 2.7.1.48
   Uridine + dGTP ⇌ UMP + dGDP  (cytosol)
   Genes: peg_1247

14. dGTP:cytidine 5'-phosphotransferase, EC 2.7.1.48
   Cytidine + dGTP ⇌ CMP + dGDP  (cytosol)
   Genes: peg_1247

15. dATP:cytidine 5'-phosphotransferase, EC 2.7.1.48
   dATP + Cytidine ⇌ CMP + dADP  (cytosol)
   Genes: peg_1247

16. ATP:dTMP phosphotransferase, EC 2.7.4.12, 2.7.4.13, 2.7.4.9
   ATP + dTMP ⇌ ADP + dTDP  (cytosol)
   Genes: peg_703

17. ATP:nucleoside-diphosphate phosphatransferase, EC 2.7.4.6
   ATP + dTDP ⇌ ADP + TTP  (cytosol)
   Genes: peg_138

18. dTTP:cytidine 5'-phosphotransferase, EC 2.7.1.48
   Cytidine + TTP ⇌ CMP + dTDP  (cytosol)
   Genes: peg_1247

19. ATP:nucleoside-diphosphate phosphatransferase, EC 2.7.4.6
   dUDP + ATP ⇌ ADP + dUTP  (cytosol)
   Genes: peg_138

20. dUTP:cytidine 5'-phosphotransferase, EC 2.7.1.48
   dUTP + Cytidine ⇌ dUDP + CMP  (cytosol)
   Genes: peg_1247

21. ATP:dTMP phosphotransferase, EC 2.7.4.4, 2.7.4.9
   dUMP + ATP ⇌ ADP + dUDP  (cytosol)
   Genes: peg_1048

22. dUTP nucleotidohydrolase, EC 3.6.1.19, 3.6.1.23
   H2O + dUTP → dUMP + PPi  (cytosol)
   Genes: peg_3092

23. 5,10-Methylenetetrahydrofolate:dUMP C-methyltransferase, EC 2.1.1.45
   5-10-Methylenetetrahydrofolate + dUMP → dTMP + Dihydrofolate  (cytosol)
   Genes: peg_79

24. ATP:thymidine 5'-phosphotransferase, EC 2.7.1.21
   ATP + Thymidine ⇌ ADP + dTMP  (cytosol)
   Genes: peg_2569

25. Thymidylate 5'-phosphohydrolase, EC 3.1.3.35, 3.1.3.5
   H2O + dTMP → Phosphate + H+ + Thymidine  (cytosol)
   Genes: peg_1415

26. 5'-nucleotidase (dUMP), EC 3.1.3.5
   H2O + dUMP → Phosphate + H+ + Deoxyuridine  (cytosol)
   Genes: peg_1415

27. ATP:deoxyuridine 5'-phosphotransferase, EC 2.7.1.21
   ATP + Deoxyuridine ⇌ ADP + dUMP  (cytosol)
   Genes: peg_2569

28. deoxyuridine:orthophosphate 2-deoxy-D-ribosyltransferase, EC 2.4.2.1, 2.4.2.23, 2.4.2.3
   Phosphate + H+ + Deoxyuridine ⇌ Uracil + deoxyribose-1-phosphate  (cytosol)
   Genes: peg_162 or peg_61 or peg_202

29. UMP:pyrophosphate phosphoribosyltransferase, EC 2.4.2.9
   Uracil + PRPP → UMP + PPi  (cytosol)
   Genes: peg_43

30. Uracil hydro-lyase (adding D-ribose 5-phosphate), EC 3.2.-.-, 4.2.1.70
   Uracil + ribose-5-phosphate ⇌ H2O + Pseudouridine 5'-phosphate  (cytosol)
   Genes: peg_1396 or peg_47 or peg_449 or peg_158

31. Uridine:orthophosphate ribosyltransferase, EC 2.4.2.2, 2.4.2.3
   Phosphate + Uridine + H+ ⇌ Uracil + Ribose 1-phosphate  (cytosol)
   Genes: peg_202

32. Cytidine:orthophosphate alpha-D-ribosyltransferase, EC 2.4.2.2
   Phosphate + H+ + Cytidine ⇌ Ribose 1-phosphate + Cytosine  (cytosol)
   Genes: peg_202

33. ATP:nucleoside-diphosphate phosphatransferase, EC 2.7.4.6
   ATP + dCDP ⇌ ADP + dCTP  (cytosol)
   Genes: peg_138

34. dCTP:cytidine 5'-phosphotransferase, EC 2.7.1.48
   Cytidine + dCTP ⇌ CMP + dCDP  (cytosol)
   Genes: peg_1247

35. ATP:CMP phosphotransferase, EC 2.7.4.14, 2.7.4.25
   ATP + dCMP ⇌ ADP + dCDP  (cytosol)
   Genes: peg_148

36. ATP:nucleoside-diphosphate phosphatransferase, EC 2.7.4.6
   ATP + UDP ⇌ ADP + UTP  (cytosol)
   Genes: peg_138

37. UTP:cytidine 5'-phosphotransferase, EC 2.7.1.48
   Cytidine + UTP ⇌ CMP + UDP  (cytosol)
   Genes: peg_1247

38. Ribonucleotide reductase: UTP, EC 1.17.4.2
   trdrd + UTP → H2O + trdox + dUTP  (cytosol)
   Genes: peg_478

39. TRDR, EC 1.6.4.5, 1.8.1.9
   NADPH + trdox + H+ ⇌ trdrd + NADP  (cytosol)
   Genes: peg_1494 or peg_2636 or peg_170

40. 2'-Deoxyuridine 5'-diphosphate:oxidized-thioredoxin, EC 1.17.4.1
   trdrd + UDP → H2O + trdox + dUDP  (cytosol)
   Genes: peg_2819 or peg_2820

41. 2'-Deoxycytidine diphosphate:oxidized-thioredoxin 2'-oxidoreductase, EC 1.17.4.1
   trdrd + CDP → H2O + trdox + dCDP  (cytosol)
   Genes: peg_2819 or peg_2820

42. Ribonucleotide reductase: CTP, EC 1.17.4.2
   CTP + trdrd → H2O + trdox + dCTP  (cytosol)
   Genes: peg_478

43. UTP:ammonia ligase(ADP-forming), EC 6.3.4.2
   ATP + NH3 + UTP ⇌ CTP + Phosphate + ADP + 2 H+  (cytosol)
   Genes: peg_924

44. ATP:nucleoside-diphosphate phosphatransferase, EC 2.7.4.6
   ATP + CDP ⇌ CTP + ADP  (cytosol)
   Genes: peg_138

45. UTP:ammonia ligase(ADP-forming), EC 6.3.4.2
   H2O + L-Glutamine + ATP + UTP → CTP + Phosphate + L-Glutamate + ADP + 2 H+  (cytosol)
   Genes: peg_924

46. (S)-Dihydroorotate amidohydrolase, EC 3.5.2.3
   H2O + S-Dihydroorotate ⇌ H+ + N-Carbamoyl-L-aspartate  (cytosol)
   Genes: peg_40

47. ATP:CMP phosphotransferase, EC 2.7.4.14, 2.7.4.25
   ATP + CMP ⇌ ADP + CDP  (cytosol)
   Genes: peg_148

48. Cytidine-5'-monophosphate phosphohydrolase, EC 3.1.3.5, 3.1.3.91
   H2O + CMP → Phosphate + H+ + Cytidine  (cytosol)
   Genes: peg_1415

49. ATP:cytidine 5'-phosphotransferase, EC 2.7.1.-, 2.7.1.213, 2.7.1.48
   ATP + Cytidine ⇌ ADP + CMP  (cytosol)
   Genes: peg_1247

50. GTP:cytidine 5'-phosphotransferase, EC 2.7.1.-, 2.7.1.48
   GTP + Cytidine ⇌ GDP + CMP  (cytosol)
   Genes: peg_1247

51. Cytidine aminohydrolase, EC 3.5.4.5
   H2O + H+ + Cytidine → Uridine + NH3  (cytosol)
   Genes: peg_1209

52. dCMP aminohydrolase, EC 3.5.4.12
   H2O + H+ + dCMP → dUMP + NH3  (cytosol)
   Genes: peg_1231

53. 2'-Deoxycytidine 5'-monophosphate phosphohydrolase, EC 3.1.3.-, 3.1.3.5
   H2O + dCMP → Phosphate + H+ + Deoxycytidine  (cytosol)
   Genes: peg_1415

54. Deoxycytidine aminohydrolase, EC 3.5.4.14, 3.5.4.5
   H2O + H+ + Deoxycytidine → NH3 + Deoxyuridine  (cytosol)
   Genes: peg_1209

55. UDPglucose pyrophosphohydrolase, EC 3.6.1.45, 3.6.1.8, 3.6.1.9
   H2O + UDP-glucose → UMP + Glucose-1-phosphate  (cytosol)
   Genes: peg_1415

56. Carbon-dioxide:L-glutamine amido-ligase (ADP-forming,, EC 6.3.5.5
   H2O + L-Glutamine + 2 ATP + H2CO3 → Phosphate + Carbamoylphosphate + L-Glutamate + 2 ADP + H+  (cytosol)
   Genes: peg_38 or peg_532 or peg_39

57. Carbamoyl-phosphate:L-aspartate carbamoyltransferase, EC 2.1.3.2
   Carbamoylphosphate + L-Aspartate → Phosphate + 2 H+ + N-Carbamoyl-L-aspartate  (cytosol)
   Genes: peg_41

58. (S)-Dihydroorotate:oxygen oxidoreductase, EC 1.3.3.1, 1.3.98.1
   S-Dihydroorotate + O2 → H2O2 + Orotate  (cytosol)
   Genes: peg_36 and peg_37

59. Orotidine-5'-phosphate:pyrophosphate phosphoribosyltransferase, EC 2.4.2.10
   PRPP + Orotate → Orotidylic acid + PPi  (cytosol)
   Genes: peg_34

60. Orotidine-5'-phosphate carboxy-lyase, EC 4.1.1.23
   Orotidylic acid + H+ → UMP + CO2  (cytosol)
   Genes: peg_35